Pseudomonas_aeruginosa_W45909_SEED_model (liaochen1988/Source_code_for_Pseudomonas_Metabolomics_Paper): Tyrosine metabolism
Organism: Pseudomonas aeruginosa
14 reactions and 18 genes.
The model file names no subsystems; reactions are grouped by the subsystem or pathway that their identifiers have in BiGG, VMH, KEGG or MetaCyc, so a group may be only a fragment of its pathway.

1. rxn01203 (rxn01203_c0), EC 4.1.2.-
   2,4-Dihydroxyhept-2-enedioate → Pyruvate + 4-Oxobutanoate  (cytosol_0)
   Genes: fig|287.6636.peg.849

2. Homogentisate:oxygen 1,2-oxidoreductase (decyclizing) (rxn01825_c0), EC 1.13.11.5
   O2 + Homogentisate ⇌ H+ + 4-Maleylacetoacetate  (cytosol_0)
   Genes: fig|287.6636.peg.3323

3. 3-Hydroxyphenylacetate,NADH:oxygen oxidoreductase (3-hydroxylating) (rxn02363_c0), EC 1.14.13.3, 1.14.14.9
   NADH + O2 + H+ + 3-Hydroxyphenylacetate → H2O + NAD + Homoprotocatechuate  (cytosol_0)
   Genes: fig|287.6636.peg.889 or fig|287.6636.peg.3029

4. 3,4-Dihydroxyphenylacetate:oxygen 2,3-oxidoreductase (decyclizing) (rxn02366_c0), EC 1.13.11.15
   O2 + Homoprotocatechuate → H+ + 5-Carboxymethyl-2-hydroxymuconic semialdehyde  (cytosol_0)
   Genes: fig|287.6636.peg.853 or fig|287.6636.peg.853

5. 5-carboxymethyl-2-hydroxymuconic-semialdehyde:NAD+ oxidoreductase (rxn03055_c0), EC 1.1.1.312, 1.2.1.45, 1.2.1.60
   H2O + NAD + 5-Carboxymethyl-2-hydroxymuconic semialdehyde → NADH + 2 H+ + 5-Carboxymethyl-2-hydroxymuconate  (cytosol_0)
   Genes: fig|287.6636.peg.854

6. 5 Carboxymethyl 2 hydroxymuconate delta2 delta4 2 oxo delta3 isomerase (rxn03040_c0), EC 5.3.3.10
   5-Carboxymethyl-2-hydroxymuconate ⇌ 5-Carboxy-2-oxohept-3-enedioate  (cytosol_0)
   Genes: fig|287.6636.peg.852

7. 5-Oxopent-3-ene-1,2,5-tricarboxylate carboxy-lyase (rxn03041_c0), EC 4.1.1.68
   H+ + 5-Carboxy-2-oxohept-3-enedioate → CO2 + 2-Hydroxyhepta-2,4-dienedioate  (cytosol_0)
   Genes: fig|287.6636.peg.856

8. rxn02885 (rxn02885_c0), EC 5.3.2.M1, 5.3.3.-
   2-Hydroxyhepta-2,4-dienedioate → 2-Oxohept-3-enedioate  (cytosol_0)
   Genes: fig|287.6636.peg.855

9. L tyrosine carboxy lyase tyramine forming (rxn00529_c0), EC 4.1.1.25, 4.1.1.28
   H+ + L-Tyrosine → CO2 + Tyramine  (cytosol_0)
   Genes: fig|287.6636.peg.1352

10. rxn02883 (rxn02883_c0), EC 4.2.1.-
   2,4-Dihydroxyhept-2-enedioate → H2O + 2-Oxohept-3-enedioate  (cytosol_0)
   Genes: fig|287.6636.peg.850

11. 4-hydroxyphenylacetate,NADH:oxygen oxidoreductase (3-hydroxylating) (rxn01945_c0), EC 1.14.13.3, 1.14.14.9
   NADH + O2 + H+ + 4-Hydroxyphenylacetate → H2O + NAD + Homoprotocatechuate  (cytosol_0)
   Genes: fig|287.6636.peg.889 or fig|287.6636.peg.3029

12. 3 4 Dihydroxy L phenylalanine carboxy lyase (rxn01499_c0), EC 4.1.1.25, 4.1.1.28
   H+ + L-Dopa ⇌ CO2 + Dopamine  (cytosol_0)
   Genes: fig|287.6636.peg.1352

13. Gentisate:oxygen 1,2-oxidoreductase (decyclizing) (rxn01919_c0), EC 1.13.11.4
   O2 + Gentisate ⇌ H+ + Maleylpyruvate  (cytosol_0)
   Genes: fig|287.6636.peg.2808

14. 3,4-Dihydroxyphenylethyleneglycol:NAD+ oxidoreductase (rxn03333_c0), EC 1.1.1.1
   NAD + 3,4-Dihydroxyphenylethyleneglycol ⇌ NADH + H+ + 3,4-Dihydroxymandelaldehyde  (cytosol_0)
   Genes: fig|287.6636.peg.6042 or fig|287.6636.peg.3341 or fig|287.6636.peg.4231 or fig|287.6636.peg.3213 or fig|287.6636.peg.6294 or fig|287.6636.peg.3009